Nitrogen metabolism in an organism or community that the file does not name
Subsystem of 1496.17315.PATRIC.KEGGprot.bhi (csbl/cdifficile_diet_interactions), a genome-scale metabolic model of an organism or community that the file does not name. It holds 7 reactions and 17 genes.
The model file names no subsystems; reactions are grouped by the subsystem or pathway that their identifiers have in BiGG, VMH, KEGG or MetaCyc, so a group may be only a fragment of its pathway.
Gene identifiers with a prefix, such as cdc:CD196_3382, appear to be sequence matches in KEGG and can belong to other species.

- Carbamate + ATP <-> ADP + Carbamoylphosphate in the cytosol. ATP:carbamate phosphotransferase (EC 2.7.2.2), encoded by cdc:CD196_3382 or cdf:CD630_35880 or cdf:CD630_35910 or cdf:CD630_35890 or haxi:HAALTHF_04080n.
- Ethylnitronate + O2 + FMNH2 + H+ <-> FMN + Acetaldehyde + Nitrite + H2O in the cytosol. ethylnitronate:oxygen 2-oxidoreductase (nitrite-forming) (EC 1.13.12.16), encoded by pdc:CDIF630_02349 or amij:EQM06_11510.
- 3 NADH + 4 H+ + Nitrite -> NH4OH + H2O + 3 NAD in the cytosol. ammonium-hydroxide:NADP+ oxidoreductase (EC 1.7.1.4), encoded by cia:BEN51_09555 or ctc:CTC_02521 or cbj:H04402_01403 or fva:FV113G1_06790.
- 7 H+ + Nitrite + 6 Reducedferredoxin <-> 2 H2O + NH3 + 6 Oxidizedferredoxin in the cytosol. Ferredoxin--Nitrite Reductase (EC 1.7.7.1), encoded by cdf:CD630_24310.
- N2 + 16 H2O + 16 ATP + 8 Reducedferredoxin <-> H2 + 16 ADP + 16 Phosphate + 2 NH3 + 6 H+ + 8 Oxidizedferredoxin in the cytosol. reduced ferredoxin:dinitrogen oxidoreductase (ATP-hydrolysing) (EC 1.18.6.1), encoded by mzi:HWN40_01995 or tsg:HLK68_07465.
- R-CN + 2 H2O <-> NH3 + Carboxylic acid in the cytosol. Nitrile aminohydrolase (EC 3.5.5.1, 3.5.5.2, 3.5.5.5), encoded by lrs:PX52LOC_04805 or cdf:CD630_28420.
- Hydroxylamine + NADH + 2 H+ -> H2O + NAD + NH3 in the cytosol. Hydroxylamine Reductase (Nadh) (EC 1.7.1.10, 1.7.99.1), encoded by cdf:CD630_21680.

Genes: cdc:CD196_3382, cdf:CD630_35880, cdf:CD630_35910, cdf:CD630_35890, haxi:HAALTHF_04080n, pdc:CDIF630_02349, amij:EQM06_11510, cia:BEN51_09555, ctc:CTC_02521, cbj:H04402_01403, fva:FV113G1_06790, cdf:CD630_24310, mzi:HWN40_01995, tsg:HLK68_07465, lrs:PX52LOC_04805, cdf:CD630_28420, cdf:CD630_21680